One subsystem of cvulgaris_SEED_model (BioSystemsUM/merlinv4_paper), a genome-scale metabolic model of an organism or community that the file does not name: 10 reactions and 10 genes.
The model file names no subsystems; reactions are grouped by the subsystem or pathway that their identifiers have in BiGG, VMH, KEGG or MetaCyc, so a group may be only a fragment of its pathway.

reaction | equation | compartment | EC | gene rule | PMID
UDP D glucuronate carboxy lyase UDP D xylose forming | H+ + UDPglucuronate → CO2 + UDP-xylose | cytosol_0 | 4.1.1.35 | maker_Scaffold_576-augustus-gene-0.91-mRNA-1 | -
sucrose alpha glucohydrolase d0 | H2O + Sucrose → ALPHA-D-GLUCOSE + FRUCTOSE | stroma_0 | 3.2.1.20, 3.2.1.26, 3.2.1.48 | maker_Scaffold_13-snap-gene-0.167-mRNA-1 or maker_Scaffold_501-augustus-gene-0.140-mRNA-1 | -
ATP:D-fructose 6-phosphotransferase | ATP + FRUCTOSE → ADP + H+ + 6-O-phosphonato-beta-D-fructofuranose | stroma_0 | 2.7.1.1, 2.7.1.4 | maker_Scaffold_1389-augustus-gene-0.58-mRNA-1 or maker_Scaffold_625-augustus-gene-0.71-mRNA-1 | -
sucrose alpha glucohydrolase m0 | H2O + Sucrose → ALPHA-D-GLUCOSE + FRUCTOSE | mitochondria_0 | 3.2.1.20, 3.2.1.26, 3.2.1.48 | maker_Scaffold_501-augustus-gene-0.140-mRNA-1 or maker_Scaffold_13-snap-gene-0.167-mRNA-1 | -
ATP:D-fructose 6-phosphotransferase | ATP + FRUCTOSE → ADP + H+ + 6-O-phosphonato-beta-D-fructofuranose | mitochondria_0 | 2.7.1.1, 2.7.1.4 | maker_Scaffold_772-augustus-gene-0.100-mRNA-1 or maker_Scaffold_783-snap-gene-0.37-mRNA-1 | -
sucrose alpha glucohydrolase n0 | H2O + Sucrose → ALPHA-D-GLUCOSE + FRUCTOSE | nucleus_0 | 3.2.1.20, 3.2.1.26, 3.2.1.48 | maker_Scaffold_501-augustus-gene-0.140-mRNA-1 or maker_Scaffold_13-snap-gene-0.167-mRNA-1 | -
sucrose 6F phosphate phosphohydrolase | H2O + 6-Phosphosucrose ⇌ Phosphate + Sucrose | cytosol_0 | 3.1.3.24 | maker_Scaffold_318-augustus-gene-0.34-mRNA-1 | -
sucrose alpha glucohydrolase | H2O + Sucrose → ALPHA-D-GLUCOSE + FRUCTOSE | cytosol_0 | 3.2.1.20, 3.2.1.26, 3.2.1.48 | maker_Scaffold_13-snap-gene-0.167-mRNA-1 or maker_Scaffold_501-augustus-gene-0.140-mRNA-1 | -
ATP:D-fructose 6-phosphotransferase | ATP + FRUCTOSE → ADP + H+ + 6-O-phosphonato-beta-D-fructofuranose | cytosol_0 | 2.7.1.1, 2.7.1.4 | maker_Scaffold_1389-augustus-gene-0.58-mRNA-1 or maker_Scaffold_625-augustus-gene-0.71-mRNA-1 | -
UDP glucose D fructose 6 phosphate 2 alpha D glucosyltransferase | UDP-glucose + 6-O-phosphonato-beta-D-fructofuranose ⇌ UDP + 6-Phosphosucrose | cytosol_0 | 2.4.1.14 | maker_Scaffold_169-snap-gene-0.75-mRNA-1 or maker_Scaffold_1648-augustus-gene-0.28-mRNA-1 | -

Subsystem: Starch and sucrose metabolism